# Metabolic pathways - Burkholderia latens (part 8 of 10)
KEGG pathway blat01100
Organism: Burkholderia latens (Prokaryotes > Bacteria > Betaproteobacteria > Burkholderia)
Genes are placed on KEGG's reference pathway by orthology. The organism may not use every step.

Further reactions:
* P1,P4-Bis(5'-adenosyl)tetraphosphate <=> ADP. P1,P4-Bis(5'-adenosyl)tetraphosphate + H2O <=> 2 ADP (R00125, EC 3.6.1.41). Catalysed by bis(5'-nucleosyl)-tetraphosphatase (symmetrical): WK25_04070.
* AMP <=> Adenine. AMP + H2O <=> Adenine + D-Ribose 5-phosphate (R00182, EC 3.2.2.4). Catalysed by AMP nucleosidase: WK25_21980.
* AMP <=> Adenosine. ATP + Adenosine <=> ADP + AMP (R00185, EC 2.7.1.20). Catalysed by adenosine kinase: WK25_02895.
* Adenosine <=> Adenine. Adenosine + Orthophosphate <=> Adenine + alpha-D-Ribose 1-phosphate (R01561, EC 2.4.2.1). Catalysed by purine-nucleoside/S-methyl-5'-thioadenosine phosphorylase / adenosine deaminase: WK25_08660; purine/pyrimidine-nucleoside phosphorylase: WK25_25200.
* AMP <=> Adenine. AMP + Diphosphate <=> Adenine + 5-Phospho-alpha-D-ribose 1-diphosphate (R00190, EC 2.4.2.7). Catalysed by adenine phosphoribosyltransferase: WK25_13420.
* 3',5'-Cyclic AMP <=> AMP. 3',5'-Cyclic AMP + H2O <=> AMP (R00191, EC 3.1.4.53). Catalysed by 3',5'-cyclic-AMP phosphodiesterase: WK25_05850.
* dATP <=> dADP. dATP + Pyruvate <=> dADP + Phosphoenolpyruvate (R01138, EC 2.7.1.40). Catalysed by pyruvate kinase: WK25_12740.
* dADP <=> dAMP. ATP + dAMP <=> ADP + dADP (R01547, EC 2.7.4.3). Catalysed by adenylate kinase: WK25_12360.
* dAMP <=> Deoxyadenosine. dAMP + H2O <=> Deoxyadenosine + Orthophosphate (R02088, EC 3.1.3.5). Catalysed by 5'/3'-nucleotidase: WK25_08820, WK25_20065.
* Dimethyl sulfone <=> Methanesulfonic acid. Dimethyl sulfone + 2 Reduced FMN + 2 Oxygen <=> Methanesulfonic acid + Formaldehyde + 2 FMN + 2 H2O (R10203, EC 1.14.14.35). Catalysed by dimethylsulfone monooxygenase: WK25_18320.
* Methanesulfonic acid <=> Sulfite. Methanesulfonic acid + Reduced FMN + Oxygen <=> FMN + Sulfite + H2O + Formaldehyde (R10206, EC 1.14.14.34, 1.14.14.5). Catalysed by FMN reductase: WK25_18315, WK25_27965; alkanesulfonate monooxygenase: WK25_07735, WK25_23765, WK25_24715.
* L-Methionine <=> L-Methionine S-oxide. L-Methionine + Thioredoxin disulfide + H2O <=> L-Methionine S-oxide + Thioredoxin (R02025, EC 1.8.4.14). Catalysed by L-methionine (R)-S-oxide reductase: WK25_05480.
* Cob(I)yrinate a,c diamide <=> Adenosyl cobyrinate a,c diamide. Cob(I)yrinate a,c diamide + ATP <=> Adenosyl cobyrinate a,c diamide + Triphosphate (R05220, EC 2.5.1.17). Catalysed by cob(I)alamin adenosyltransferase: WK25_03515; cob(I)alamin adenosyltransferase: WK25_08125.
* 1-(5'-Phosphoribosyl)-5-amino-4-imidazolecarboxamide <=> 5-Amino-4-imidazolecarboxyamide. 1-(5'-Phosphoribosyl)-5-amino-4-imidazolecarboxamide + Diphosphate <=> 5-Amino-4-imidazolecarboxyamide + 5-Phospho-alpha-D-ribose 1-diphosphate (R04378, EC 2.4.2.7). Catalysed by adenine phosphoribosyltransferase: WK25_13420.
* Hypoxanthine <=> Adenine. Adenine + H2O <=> Hypoxanthine + Ammonia (R01244, EC 3.5.4.2). Catalysed by adenine deaminase: WK25_04805.
* IMP <=> Hypoxanthine. IMP + Diphosphate <=> Hypoxanthine + 5-Phospho-alpha-D-ribose 1-diphosphate (R01132, EC 2.4.2.8). Catalysed by hypoxanthine phosphoribosyltransferase: WK25_02850.
* Dimethylallyl diphosphate <=> tRNA containing 6-isopentenyladenosine. Dimethylallyl diphosphate + tRNA adenine <=> Diphosphate + tRNA containing 6-isopentenyladenosine (R01122, EC 2.5.1.75). Catalysed by tRNA dimethylallyltransferase: WK25_03650.
* 3-Methyl-2-oxobutanoic acid <=> L-Valine. L-Valine + Pyruvate <=> 3-Methyl-2-oxobutanoic acid + L-Alanine (R01215, EC 2.6.1.66). Catalysed by alanine-synthesizing transaminase: WK25_08980.
* 3-Methyl-2-oxobutanoic acid <=> [Dihydrolipoyllysine-residue (2-methylpropanoyl)transferase] S-(2-methylpropanoyl)dihydrolipoyllysine. 3-Methyl-2-oxobutanoic acid + Enzyme N6-(lipoyl)lysine <=> [Dihydrolipoyllysine-residue (2-methylpropanoyl)transferase] S-(2-methylpropanoyl)dihydrolipoyllysine + CO2 (R01701, EC 1.2.4.4). Catalysed by 2-oxoisovalerate dehydrogenase E1 component subunit alpha: WK25_06215; 2-oxoisovalerate dehydrogenase E1 component subunit beta: WK25_06220.
* 2-Oxobutanoate <=> 2-(alpha-Hydroxypropyl)thiamine diphosphate. 2-Oxobutanoate + Thiamin diphosphate <=> 2-(alpha-Hydroxypropyl)thiamine diphosphate + CO2 (R10996, EC 1.2.4.4). Catalysed by 2-oxoisovalerate dehydrogenase E1 component subunit alpha: WK25_06215; 2-oxoisovalerate dehydrogenase E1 component subunit beta: WK25_06220.
* 2-(alpha-Hydroxypropyl)thiamine diphosphate <=> Enzyme N6-(S-propyldihydrolipoyl)lysine. 2-(alpha-Hydroxypropyl)thiamine diphosphate + Enzyme N6-(lipoyl)lysine <=> Enzyme N6-(S-propyldihydrolipoyl)lysine + Thiamin diphosphate (R10997, EC 1.2.4.4). Catalysed by 2-oxoisovalerate dehydrogenase E1 component subunit alpha: WK25_06215; 2-oxoisovalerate dehydrogenase E1 component subunit beta: WK25_06220.
* (S)-3-Methyl-2-oxopentanoic acid <=> [Dihydrolipoyllysine-residue (2-methylpropanoyl)transferase] S-(2-methylbutanoyl)dihydrolipoyllysine. (S)-3-Methyl-2-oxopentanoic acid + Enzyme N6-(lipoyl)lysine <=> [Dihydrolipoyllysine-residue (2-methylpropanoyl)transferase] S-(2-methylbutanoyl)dihydrolipoyllysine + CO2 (R04225, EC 1.2.4.4). Catalysed by 2-oxoisovalerate dehydrogenase E1 component subunit alpha: WK25_06215; 2-oxoisovalerate dehydrogenase E1 component subunit beta: WK25_06220.
* (S)-2-Methylbutanoyl-CoA <=> [Dihydrolipoyllysine-residue (2-methylpropanoyl)transferase] S-(2-methylbutanoyl)dihydrolipoyllysine. (S)-2-Methylbutanoyl-CoA + Enzyme N6-(dihydrolipoyl)lysine <=> CoA + [Dihydrolipoyllysine-residue (2-methylpropanoyl)transferase] S-(2-methylbutanoyl)dihydrolipoyllysine (R03174, EC 2.3.1.168). Catalysed by 2-oxoisovalerate dehydrogenase E2 component (dihydrolipoyl transacylase): WK25_06225.
* alpha-D-Glucose <=> D-Fructose (R00878, EC 5.3.1.5). Catalysed by xylose isomerase: WK25_19080.
* D-Fructose <=> D-Fructose 6-phosphate. ATP + D-Fructose <=> ADP + D-Fructose 6-phosphate (R00760, EC 2.7.1.4). Catalysed by fructokinase: WK25_07605, WK25_12590, WK25_14400.
* D-Fructose 1-phosphate <=> Glycerone phosphate. D-Fructose 1-phosphate <=> Glycerone phosphate + D-Glyceraldehyde (R02568, EC 4.1.2.13). Catalysed by fructose-bisphosphate aldolase, class II: WK25_12735.
* D-Mannose <=> D-Mannose 6-phosphate. Protein N(pi)-phospho-L-histidine + D-Mannose <=> Protein histidine + D-Mannose 6-phosphate (R02630, EC 2.7.1.191). Catalysed by mannose PTS system EIIA component: WK25_13810.
* alpha-D-Glucose <=> beta-D-Glucose (R01602, EC 5.1.3.3). Catalysed by aldose 1-epimerase: WK25_03015, WK25_17050, WK25_19070.
* beta-D-Glucose <=> beta-D-Glucose 6-phosphate. ATP + beta-D-Glucose <=> ADP + beta-D-Glucose 6-phosphate (R01600, EC 2.7.1.2). Catalysed by glucokinase: WK25_04500.
* CTP <=> CMP. CTP + H2O <=> CMP + Diphosphate (R00515, EC 3.6.1.-). Catalysed by nucleoside triphosphate pyrophosphatase: WK25_11235.
* CMP <=> Cytidine. CMP + H2O <=> Cytidine + Orthophosphate (R00511, EC 3.1.3.5). Catalysed by 5'/3'-nucleotidase: WK25_08820, WK25_20065.
* Uracil <=> Cytosine. Cytosine + H2O <=> Uracil + Ammonia (R00974, EC 3.5.4.1). Catalysed by cytosine/creatinine deaminase: WK25_24045.
* Cytidine <=> Cytosine. Cytidine + Orthophosphate <=> Cytosine + alpha-D-Ribose 1-phosphate (R02296, EC 2.4.2.2). Catalysed by purine/pyrimidine-nucleoside phosphorylase: WK25_25200.
* CDP <=> CMP. ATP + CMP <=> ADP + CDP (R00512, EC 2.7.4.25). Catalysed by CMP/dCMP kinase: WK25_04940.
* dCTP <=> dUTP. dCTP + H2O <=> dUTP + Ammonia (R02325, EC 3.5.4.13). Catalysed by dCTP deaminase: dcd (WK25_11800).
* dUDP <=> dUMP. ATP + dUMP <=> ADP + dUDP (R02098, EC 2.7.4.9). Catalysed by dTMP kinase: tmk.
* L-Lysine <=> (3S)-3,6-Diaminohexanoate (R00461, EC 5.4.3.2). Catalysed by lysine 2,3-aminomutase: WK25_19760.
* D-Lysine <=> 6-Amino-2-oxohexanoate. D-Lysine + 2-Oxo acid <=> 6-Amino-2-oxohexanoate + D-Amino acid (R02851, EC 2.6.1.21). Catalysed by D-alanine transaminase: WK25_13970.
* L-Pipecolate <=> Delta1-Piperideine-2-carboxylate. L-Pipecolate + NAD+ <=> Delta1-Piperideine-2-carboxylate + NADH + H+ (R02201, EC 1.5.1.1). Catalysed by 1-piperideine-2-carboxylate/1-pyrroline-2-carboxylate reductase [NAD(P)H]: WK25_24125.
* L-Serine <=> D-Serine (R00589, EC 5.1.1.10). Catalysed by amino-acid racemase: WK25_10385.
* L-Serine <=> Dehydroalanine. L-Serine <=> Dehydroalanine + H2O (R00590, EC 4.3.1.17). Catalysed by L-serine dehydratase: WK25_02000, WK25_27855; L-serine/L-threonine ammonia-lyase: WK25_06280.
* L-Serine <=> 5,10-Methylenetetrahydromethanopterin. L-Serine + 5,6,7,8-Tetrahydromethanopterin <=> 5,10-Methylenetetrahydromethanopterin + Glycine + H2O (R09099, EC 2.1.2.1). Catalysed by glycine hydroxymethyltransferase: glyA, WK25_15875.
* D-Glycerate <=> 2-Hydroxy-3-oxopropanoate. D-Glycerate + NAD+ <=> 2-Hydroxy-3-oxopropanoate + NADH + H+ (R01745, EC 1.1.1.60). Catalysed by 2-hydroxy-3-oxopropionate reductase: WK25_09100.
* D-Glycerate <=> 2-Hydroxy-3-oxopropanoate. D-Glycerate + NADP+ <=> 2-Hydroxy-3-oxopropanoate + NADPH + H+ (R01747, EC 1.1.1.60). Catalysed by 2-hydroxy-3-oxopropionate reductase: WK25_09100.
* N-Acetyl-D-glucosamine <=> N-Acetyl-alpha-D-glucosamine 1-phosphate. N-Acetyl-D-glucosamine + ATP <=> N-Acetyl-alpha-D-glucosamine 1-phosphate + ADP (R08968, EC 2.7.1.162, 2.7.1.-). Catalysed by N-acetylmuramate 1-kinase: WK25_13140.
* Chitobiose <=> N-Acetyl-D-glucosamine. Chitobiose + H2O <=> 2 N-Acetyl-D-glucosamine (R00022, EC 3.2.1.52). Catalysed by beta-N-acetylhexosaminidase: WK25_05410; hexosaminidase: WK25_13605.
* Uroporphyrinogen I <=> Coproporphyrinogen I. Uroporphyrinogen I <=> Coproporphyrinogen I + 4 CO2 (R04972, EC 4.1.1.37). Catalysed by uroporphyrinogen decarboxylase: WK25_02145.
* Protoporphyrin <=> Magnesium protoporphyrin. ATP + Protoporphyrin + Magnesium cation + H2O <=> ADP + Orthophosphate + Magnesium protoporphyrin + 2 H+ (R03877, EC 6.6.1.1). Catalysed by magnesium chelatase subunit I: WK25_08155.
* Heme <=> Heme O. Heme + H2O + trans,trans-Farnesyl diphosphate <=> Heme O + Diphosphate (R07411, EC 2.5.1.141). Catalysed by heme o synthase: WK25_13690.
* Heme O <=> Heme A. Heme O + H2O + 2 Acceptor <=> Heme A + 2 Reduced acceptor (R07412, EC 1.17.99.9). Catalysed by heme a synthase: WK25_13695.
* L-Proline <=> 1-Pyrroline-2-carboxylate. L-Proline + NAD+ <=> 1-Pyrroline-2-carboxylate + NADH + H+ (R01246, EC 1.5.1.1). Catalysed by 1-piperideine-2-carboxylate/1-pyrroline-2-carboxylate reductase [NAD(P)H]: WK25_24125.
* L-Proline <=> 1-Pyrroline-2-carboxylate. L-Proline + NADP+ <=> 1-Pyrroline-2-carboxylate + NADPH + H+ (R01249, EC 1.5.1.1). Catalysed by 1-piperideine-2-carboxylate/1-pyrroline-2-carboxylate reductase [NAD(P)H]: WK25_24125.
* Hydroxyproline <=> L-1-Pyrroline-3-hydroxy-5-carboxylate. Hydroxyproline + NAD+ <=> L-1-Pyrroline-3-hydroxy-5-carboxylate + NADH + H+ (R03291, EC 1.5.1.2). Catalysed by pyrroline-5-carboxylate reductase: WK25_03485.
* Hydroxyproline <=> L-1-Pyrroline-3-hydroxy-5-carboxylate. Hydroxyproline + NADP+ <=> L-1-Pyrroline-3-hydroxy-5-carboxylate + NADPH + H+ (R03293, EC 1.5.1.2). Catalysed by pyrroline-5-carboxylate reductase: WK25_03485.
* L-Proline <=> D-Proline (R01255, EC 5.1.1.4). Catalysed by proline racemase: WK25_24140.
* alpha-D-Ribose 1-phosphate <=> D-Ribose 5-phosphate (R01057, EC 5.4.2.2). Catalysed by phosphomannomutase / phosphoglucomutase: WK25_04185.
* UMP <=> UTP. UTP + H2O <=> UMP + Diphosphate (R00662, EC 3.6.1.-). Catalysed by nucleoside triphosphate pyrophosphatase: WK25_11235.
* UMP <=> Uridine. UMP + H2O <=> Uridine + Orthophosphate (R00963, EC 3.1.3.5). Catalysed by 5'/3'-nucleotidase: WK25_08820, WK25_20065.
* UMP <=> Uracil. UMP + Diphosphate <=> Uracil + 5-Phospho-alpha-D-ribose 1-diphosphate (R00966, EC 2.4.2.9). Catalysed by uracil phosphoribosyltransferase: WK25_11200; pyrimidine operon attenuation protein / uracil phosphoribosyltransferase: WK25_04050.
* Riboflavin <=> FMN. FMN + H2O <=> Riboflavin + Orthophosphate (R00548, EC 3.1.3.102). Catalysed by FMN hydrolase / 5-amino-6-(5-phospho-D-ribitylamino)uracil phosphatase: WK25_20855.
* Thiamin diphosphate <=> Thiamin monophosphate. Thiamin diphosphate + H2O <=> Thiamin monophosphate + Orthophosphate (R00615, EC 3.6.1.-). Catalysed by ribosome biogenesis GTPase / thiamine phosphate phosphatase: WK25_05090.
* Thiamin diphosphate <=> Thiamin triphosphate. Thiamin diphosphate + ADP <=> Thiamin triphosphate + AMP (R11319, EC 2.7.4.3). Catalysed by adenylate kinase: WK25_12360.
* 1-Phosphatidyl-D-myo-inositol <=> Inositol 1-phosphate. 1-Phosphatidyl-D-myo-inositol + H2O <=> Inositol 1-phosphate + 1,2-Diacyl-sn-glycerol (R03332, EC 3.1.4.3, 4.6.1.13). Catalysed by phospholipase C: WK25_05560, WK25_14310, WK25_21030, WK25_24070, WK25_24865; 1-phosphatidylinositol phosphodiesterase: WK25_26120.
* Inositol 1-phosphate <=> myo-Inositol. Inositol 1-phosphate + H2O <=> myo-Inositol + Orthophosphate (R01185, EC 3.1.3.25). Catalysed by myo-inositol-1(or 4)-monophosphatase: WK25_10075.
* myo-Inositol <=> 2,4,6/3,5-Pentahydroxycyclohexanone. myo-Inositol + NAD+ <=> 2,4,6/3,5-Pentahydroxycyclohexanone + NADH + H+ (R01183, EC 1.1.1.18). Catalysed by myo-inositol 2-dehydrogenase / D-chiro-inositol 1-dehydrogenase: WK25_06965.
* 2,4,6/3,5-Pentahydroxycyclohexanone <=> 3D-3,5/4-Trihydroxycyclohexane-1,2-dione. 2,4,6/3,5-Pentahydroxycyclohexanone <=> 3D-3,5/4-Trihydroxycyclohexane-1,2-dione + H2O (R02782, EC 4.2.1.44). Catalysed by inosose dehydratase: WK25_06930, WK25_06970.
* 3D-3,5/4-Trihydroxycyclohexane-1,2-dione <=> 5-Deoxy-D-glucuronate. 3D-3,5/4-Trihydroxycyclohexane-1,2-dione + H2O <=> 5-Deoxy-D-glucuronate (R08603, EC 3.7.1.22). Catalysed by 3D-(3,5/4)-trihydroxycyclohexane-1,2-dione acylhydrolase (decyclizing): WK25_06935.
* 5-Deoxy-D-glucuronate <=> 2-Deoxy-5-keto-D-gluconic acid (R08503, EC 5.3.1.30). Catalysed by 5-deoxy-glucuronate isomerase: WK25_06925.
* Menaquinone <=> Menaquinol. Menaquinone + H+ + NADH <=> Menaquinol + NAD+ (R02964, EC 1.6.5.2). Catalysed by NAD(P)H dehydrogenase (quinone): WK25_21460; NAD(P)H dehydrogenase (quinone): WK25_01165, WK25_07095, WK25_18415, WK25_18810.
* 4-Hydroxybenzoate <=> 4-Hydroxybenzaldehyde. 4-Hydroxybenzaldehyde + NAD+ + H2O <=> 4-Hydroxybenzoate + NADH + H+ (R01293, EC 1.2.1.28). Catalysed by benzaldehyde dehydrogenase (NAD): WK25_12530.
* 4-Hydroxybenzoate <=> 3,4-Dihydroxybenzoate. 4-Hydroxybenzoate + Oxygen + NADPH + H+ <=> 3,4-Dihydroxybenzoate + NADP+ + H2O (R01298, EC 1.14.13.2). Catalysed by p-hydroxybenzoate 3-monooxygenase: WK25_19700.
* 2-Polyprenyl-6-methoxyphenol <=> 2-Polyprenyl-6-methoxy-1,4-benzoquinone. 2-Polyprenyl-6-methoxyphenol + Oxygen <=> 2-Polyprenyl-6-methoxy-1,4-benzoquinone + H2O (R08773, EC 1.14.13.-). Catalysed by 2-octaprenyl-6-methoxyphenol hydroxylase: WK25_03330.
* 2-Polyprenyl-6-methoxy-1,4-benzoquinone <=> 2-Polyprenyl-3-methyl-6-methoxy-1,4-benzoquinone. 2-Polyprenyl-6-methoxy-1,4-benzoquinone + S-Adenosyl-L-methionine <=> 2-Polyprenyl-3-methyl-6-methoxy-1,4-benzoquinone + S-Adenosyl-L-homocysteine (R08774). Catalysed by demethylmenaquinone methyltransferase / 2-methoxy-6-polyprenyl-1,4-benzoquinol methylase: WK25_13240.
* 2-Polyprenyl-3-methyl-6-methoxy-1,4-benzoquinone <=> 2-Polyprenyl-3-methyl-5-hydroxy-6-methoxy-1,4-benzoquinone. 2-Polyprenyl-3-methyl-6-methoxy-1,4-benzoquinone + Reduced acceptor + Oxygen <=> 2-Polyprenyl-3-methyl-5-hydroxy-6-methoxy-1,4-benzoquinone + Acceptor + H2O (R08775, EC 1.14.13.-). Catalysed by 3-demethoxyubiquinol 3-hydroxylase: WK25_02635.
* Links Ubiquinol and Ubiquinone. 2 Ubiquinol + Oxygen + 4 H+ <=> 2 Ubiquinone + 2 H2O + 4 H+ (R11325, EC 7.1.1.7). Catalysed by cytochrome bd ubiquinol oxidase subunit I: WK25_13590, WK25_16920, WK25_17385, WK25_28900; cytochrome bd ubiquinol oxidase subunit II: WK25_13595, WK25_16915, WK25_17390, WK25_28905.
* Links Ubiquinol and Ubiquinone. 2 Ubiquinol + Oxygen + 8 H+ <=> 2 Ubiquinone + 2 H2O + 8 H+ (R11335, EC 7.1.1.3). Catalysed by cytochrome o ubiquinol oxidase subunit II: WK25_10000; cytochrome o ubiquinol oxidase subunit I: WK25_09995.
* meso-2,6-Diaminoheptanedioate <=> UDP-N-acetylmuramoyl-L-alanyl-gamma-D-glutamyl-meso-2,6-diaminopimelate. ATP + UDP-N-acetylmuramoyl-L-alanyl-D-glutamate + meso-2,6-Diaminoheptanedioate <=> ADP + Orthophosphate + UDP-N-acetylmuramoyl-L-alanyl-gamma-D-glutamyl-meso-2,6-diaminopimelate (R02788, EC 6.3.2.13). Catalysed by UDP-N-acetylmuramoyl-L-alanyl-D-glutamate--2,6-diaminopimelate ligase: WK25_02660.
* UDP-N-acetylmuramoyl-L-alanyl-gamma-D-glutamyl-meso-2,6-diaminopimelate <=> UDP-N-acetylmuramoyl-L-alanyl-D-glutamyl-6-carboxy-L-lysyl-D-alanyl-D-alanine. ATP + UDP-N-acetylmuramoyl-L-alanyl-gamma-D-glutamyl-meso-2,6-diaminopimelate + D-Alanyl-D-alanine <=> ADP + Orthophosphate + UDP-N-acetylmuramoyl-L-alanyl-D-glutamyl-6-carboxy-L-lysyl-D-alanyl-D-alanine (R04617, EC 6.3.2.10). Catalysed by UDP-N-acetylmuramoyl-tripeptide--D-alanyl-D-alanine ligase: WK25_02665.
* UDP-N-acetylmuramoyl-L-alanyl-D-glutamyl-6-carboxy-L-lysyl-D-alanyl-D-alanine <=> Undecaprenyl-diphospho-N-acetylmuramoyl-L-alanyl-D-glutamyl-meso-2,6-diaminopimeloyl-D-alanyl-D-alanine. UDP-N-acetylmuramoyl-L-alanyl-D-glutamyl-6-carboxy-L-lysyl-D-alanyl-D-alanine + di-trans,poly-cis-Undecaprenyl phosphate <=> UMP + Undecaprenyl-diphospho-N-acetylmuramoyl-L-alanyl-D-glutamyl-meso-2,6-diaminopimeloyl-D-alanyl-D-alanine (R05630, EC 2.7.8.13). Catalysed by phospho-N-acetylmuramoyl-pentapeptide-transferase: WK25_02670.
* Undecaprenyl-diphospho-N-acetylmuramoyl-L-alanyl-D-glutamyl-meso-2,6-diaminopimeloyl-D-alanyl-D-alanine <=> Undecaprenyl-diphospho-N-acetylmuramoyl-(N-acetylglucosamine)-L-alanyl-D-glutamyl-meso-2,6-diaminopimeloyl-D-alanyl-D-alanine. Undecaprenyl-diphospho-N-acetylmuramoyl-L-alanyl-D-glutamyl-meso-2,6-diaminopimeloyl-D-alanyl-D-alanine + UDP-N-acetyl-alpha-D-glucosamine <=> Undecaprenyl-diphospho-N-acetylmuramoyl-(N-acetylglucosamine)-L-alanyl-D-glutamyl-meso-2,6-diaminopimeloyl-D-alanyl-D-alanine + UDP (R05032, EC 2.4.1.227). Catalysed by UDP-N-acetylglucosamine--N-acetylmuramyl-(pentapeptide) pyrophosphoryl-undecaprenol N-acetylglucosamine transferase: WK25_02685.
* Sucrose <=> D-Glucose + D-Fructose. Sucrose + H2O <=> D-Fructose + D-Glucose (R00801, EC 3.2.1.20). Catalysed by alpha-glucosidase: WK25_23320.
* D-Glucose <=> Sucrose. D-Glucose + Levan <=> Sucrose + Levan (R05140, EC 2.4.1.10). Catalysed by levansucrase: WK25_23835.
* alpha,alpha-Trehalose <=> D-Glucose. alpha,alpha-Trehalose + H2O <=> 2 D-Glucose (R00010, EC 3.2.1.28). Catalysed by alpha,alpha-trehalase: treA (WK25_26615).
* UDP-glucose <=> alpha,alpha'-Trehalose 6-phosphate. UDP-glucose + alpha-D-Glucose 6-phosphate <=> UDP + alpha,alpha'-Trehalose 6-phosphate (R02737, EC 2.4.1.15). Catalysed by trehalose 6-phosphate synthase: WK25_05520, WK25_11600, WK25_24755.
* alpha,alpha'-Trehalose 6-phosphate <=> alpha,alpha-Trehalose. alpha,alpha'-Trehalose 6-phosphate + H2O <=> alpha,alpha-Trehalose + Orthophosphate (R02778, EC 3.1.3.12). Catalysed by trehalose 6-phosphate phosphatase: WK25_05515.
* UDP-glucose <=> Cellulose. UDP-glucose + Cellulose <=> UDP + Cellulose (R02889, EC 2.4.1.12). Catalysed by cellulose synthase (UDP-forming): WK25_06745.
* Cellobiose <=> D-Glucose. Cellobiose + H2O <=> 2 D-Glucose (R00306, EC 3.2.1.21). Catalysed by beta-glucosidase: WK25_23445.
* Cellodextrin <=> Cellobiose. Cellodextrin + (n-2) H2O <=> (n-2) D-Glucose + Cellobiose (R02887, EC 3.2.1.21). Catalysed by beta-glucosidase: WK25_23445.
* beta-D-Glucoside <=> D-Glucose. beta-D-Glucoside + H2O <=> D-Glucose + ROH (R03527, EC 3.2.1.21). Catalysed by beta-glucosidase: WK25_23445.
* D-Glucuronolactone <=> D-Glucarate. D-Glucuronolactone + NAD+ + 2 H2O <=> D-Glucarate + NADH + H+ (R02957, EC 1.2.1.3). Catalysed by aldehyde dehydrogenase (NAD+): WK25_08550, WK25_11715, WK25_18125, WK25_19265, WK25_22595.
* D-Glucarate <=> 5-Dehydro-4-deoxy-D-glucarate. D-Glucarate <=> 5-Dehydro-4-deoxy-D-glucarate + H2O (R02752, EC 4.2.1.40). Catalysed by glucarate dehydratase: WK25_01250, gudD (WK25_05545).
* 5-Dehydro-4-deoxy-D-glucarate <=> 2,5-Dioxopentanoate. 5-Dehydro-4-deoxy-D-glucarate <=> 2,5-Dioxopentanoate + H2O + CO2 (R02279, EC 4.2.1.41). Catalysed by 5-dehydro-4-deoxyglucarate dehydratase: WK25_28415.
* 5-Dehydro-4-deoxy-D-glucarate <=> 2-Hydroxy-3-oxopropanoate. 5-Dehydro-4-deoxy-D-glucarate <=> Pyruvate + 2-Hydroxy-3-oxopropanoate (R02754, EC 4.1.2.20). Catalysed by 2-dehydro-3-deoxyglucarate aldolase: WK25_15125.
* D-Glucarate <=> 2-Dehydro-3-deoxy-D-glucarate. D-Glucarate <=> 2-Dehydro-3-deoxy-D-glucarate + H2O (R08056, EC 4.2.1.40). Catalysed by glucarate dehydratase: WK25_01250, gudD.
* 2-Dehydro-3-deoxy-L-arabinonate <=> 2,5-Dioxopentanoate. 2-Dehydro-3-deoxy-L-arabinonate <=> 2,5-Dioxopentanoate + H2O (R02278, EC 4.2.1.43). Catalysed by 2-keto-3-deoxy-L-arabinonate dehydratase: WK25_29415.
* L-Arabinose <=> L-Arabinono-1,4-lactone. L-Arabinose + NAD+ <=> L-Arabinono-1,4-lactone + NADH + H+ (R01757, EC 1.1.1.376). Catalysed by L-arabinose 1-dehydrogenase: WK25_29410.
* L-Arabinono-1,4-lactone <=> L-Arabinonate. L-Arabinono-1,4-lactone + H2O <=> L-Arabinonate (R02526, EC 3.1.1.15). Catalysed by L-arabinonolactonase: WK25_29390.
* L-Arabinonate <=> 2-Dehydro-3-deoxy-L-arabinonate. L-Arabinonate <=> 2-Dehydro-3-deoxy-L-arabinonate + H2O (R02522, EC 4.2.1.25). Catalysed by L-arabonate dehydrase: WK25_29425.
* L-Arabinose <=> L-Arabinono-1,4-lactone. L-Arabinose + NADP+ <=> L-Arabinono-1,4-lactone + NADPH + H+ (R10787, EC 1.1.1.376). Catalysed by L-arabinose 1-dehydrogenase: WK25_29410.
* O-Succinyl-L-homoserine <=> L-Homocysteine. O-Succinyl-L-homoserine + Hydrogen sulfide <=> L-Homocysteine + Succinate (R01288, EC 2.5.1.-). Catalysed by O-succinylhomoserine sulfhydrylase: WK25_22410.
* Toluate <=> cis-1,2-Dihydroxy-4-methylcyclohexa-3,5-diene-1-carboxylate. Toluate + Oxygen + NADPH + H+ <=> cis-1,2-Dihydroxy-4-methylcyclohexa-3,5-diene-1-carboxylate + NADP+ (R05291, EC 1.14.12.-). Catalysed by benzoate/toluate 1,2-dioxygenase subunit alpha: WK25_16355; benzoate/toluate 1,2-dioxygenase subunit beta: WK25_16350; benzoate/toluate 1,2-dioxygenase reductase component: WK25_16345.
* cis-1,2-Dihydroxy-4-methylcyclohexa-3,5-diene-1-carboxylate <=> 4-Methylcatechol. cis-1,2-Dihydroxy-4-methylcyclohexa-3,5-diene-1-carboxylate + NADP+ <=> 4-Methylcatechol + CO2 + NADPH + H+ (R05293, EC 1.3.1.67). Catalysed by dihydroxycyclohexadiene carboxylate dehydrogenase: benD.
* Indole-3-acetaldehyde <=> Indole-3-acetate. Indole-3-acetaldehyde + NAD+ + H2O <=> Indole-3-acetate + NADH + H+ (R02678, EC 1.2.1.3). Catalysed by aldehyde dehydrogenase (NAD+): WK25_08550, WK25_11715, WK25_18125, WK25_19265, WK25_22595.
* (Indol-3-yl)acetamide <=> Indole-3-acetate. (Indol-3-yl)acetamide + H2O <=> Indole-3-acetate + Ammonia (R03096, EC 3.5.1.4). Catalysed by amidase: WK25_01355, WK25_18215, WK25_20730, WK25_25750.
* 3-Indoleacetonitrile <=> Indole-3-acetate. 3-Indoleacetonitrile + 2 H2O <=> Indole-3-acetate + Ammonia (R03093, EC 3.5.5.1). Catalysed by nitrilase: WK25_03365.
* Phenylacetyl-CoA <=> Phenylacetic acid. Phenylacetyl-CoA + H2O <=> Phenylacetic acid + CoA (R09840, EC 3.1.2.-). Catalysed by acyl-CoA thioesterase: WK25_00090.
* 3-Oxoadipyl-CoA <=> 3-Oxoadipate. Succinyl-CoA + 3-Oxoadipate <=> Succinate + 3-Oxoadipyl-CoA (R02990, EC 2.8.3.6). Catalysed by 3-oxoadipate CoA-transferase, alpha subunit: WK25_19705; 3-oxoadipate CoA-transferase, beta subunit: WK25_19710.
* 3-Oxoadipate <=> 2-Maleylacetate. 3-Oxoadipate + NAD+ <=> 2-Maleylacetate + NADH + H+ (R02988, EC 1.3.1.32). Catalysed by maleylacetate reductase: WK25_22600.
* 3-Oxoadipate <=> 2-Maleylacetate. 3-Oxoadipate + NADP+ <=> 2-Maleylacetate + NADPH + H+ (R02989, EC 1.3.1.32). Catalysed by maleylacetate reductase: WK25_22600.
* 3,4-Dihydroxyphenylacetaldehyde <=> 3,4-Dihydroxyphenylacetate. 3,4-Dihydroxyphenylacetaldehyde + NAD+ + H2O <=> 3,4-Dihydroxyphenylacetate + NADH + H+ (R03300, EC 1.2.1.39). Catalysed by phenylacetaldehyde dehydrogenase: WK25_26170.
* L-Formylkynurenine <=> Formylanthranilate. L-Formylkynurenine + H2O <=> Formylanthranilate + L-Alanine (R03936, EC 3.7.1.3). Catalysed by kynureninase: WK25_12510.
* Formylanthranilate <=> Anthranilate. Formylanthranilate + H2O <=> Formate + Anthranilate (R00988, EC 3.5.1.9). Catalysed by arylformamidase: WK25_12505.
* Anthranilate <=> L-Kynurenine. L-Kynurenine + H2O <=> Anthranilate + L-Alanine (R00987, EC 3.7.1.3). Catalysed by kynureninase: WK25_12510.
* 3-Hydroxyanthranilate <=> Cinnavalininate. 2 3-Hydroxyanthranilate + 4 Oxygen <=> Cinnavalininate + 2 Superoxide + 2 Hydrogen peroxide + 2 H+ (R02670, EC 1.11.1.21, 1.11.1.6). Catalysed by catalase: WK25_02595, katE (WK25_16560), WK25_17065; catalase-peroxidase: WK25_03470.
* Nicotinate D-ribonucleotide <=> Nicotinate. Nicotinate D-ribonucleotide + Diphosphate + ADP + Orthophosphate <=> Nicotinate + 5-Phospho-alpha-D-ribose 1-diphosphate + ATP + H2O + H+ (R01724, EC 6.3.4.21). Catalysed by nicotinate phosphoribosyltransferase: WK25_05220.
* Nicotinate <=> Nicotinamide. Nicotinamide + H2O <=> Nicotinate + Ammonia (R01268, EC 3.5.1.19). Catalysed by nicotinamidase/pyrazinamidase: WK25_09255.
* Nicotinate D-ribonucleotide <=> Nicotinate D-ribonucleoside. Nicotinate D-ribonucleotide + H2O <=> Nicotinate D-ribonucleoside + Orthophosphate (R03346, EC 3.1.3.5). Catalysed by 5'/3'-nucleotidase: WK25_08820, WK25_20065.
* NAD+ <=> NADP+. ATP + NAD+ <=> ADP + NADP+ (R00104, EC 2.7.1.23). Catalysed by NAD+ kinase: ppnK (WK25_03555).
* NAD+ <=> NADP+. NADPH + NAD+ + H+ <=> NADP+ + NADH + H+ (R13176, EC 7.1.1.1). Catalysed by proton-translocating NAD(P)+ transhydrogenase subunit alpha: pntA (WK25_17185); proton-translocating NAD(P)+ transhydrogenase subunit beta: pntB (WK25_17190).
* dGDP <=> dGTP. dGTP + Pyruvate <=> dGDP + Phosphoenolpyruvate (R01858, EC 2.7.1.40). Catalysed by pyruvate kinase: WK25_12740.
* dGDP <=> dGMP. ATP + dGMP <=> ADP + dGDP (R02090, EC 2.7.4.8). Catalysed by guanylate kinase: WK25_04685.
* dCDP <=> dCMP. ATP + dCMP <=> ADP + dCDP (R01665, EC 2.7.4.25). Catalysed by CMP/dCMP kinase: WK25_04940.
* Links Enzyme N6-(lipoyl)lysine + 4-Methyl-2-oxopentanoate and [Dihydrolipoyllysine-residue (2-methylpropanoyl)transferase] S-(3-methylbutanoyl)dihydrolipoyllysine. 4-Methyl-2-oxopentanoate + Enzyme N6-(lipoyl)lysine <=> [Dihydrolipoyllysine-residue (2-methylpropanoyl)transferase] S-(3-methylbutanoyl)dihydrolipoyllysine + CO2 (R01702, EC 1.2.4.4). Catalysed by 2-oxoisovalerate dehydrogenase E1 component subunit alpha: WK25_06215; 2-oxoisovalerate dehydrogenase E1 component subunit beta: WK25_06220.
* (Alginate)n <=> Oligouronide with 4-deoxy-alpha-L-erythro-hex-4-enopyranuronosyl group (R03706, EC 4.2.2.3). Catalysed by poly(beta-D-mannuronate) lyase: WK25_19105.
* L-Alanine <=> Pyruvate. L-Alanine + NAD+ + H2O <=> Pyruvate + Ammonia + NADH + H+ (R00396, EC 1.4.1.1). Catalysed by alanine dehydrogenase: WK25_23585.
* L-Alanine <=> D-Alanine (R00401, EC 5.1.1.1). Catalysed by alanine racemase: WK25_09825, WK25_22950.
* (1R,6S)-1,6-Dihydroxycyclohexa-2,4-diene-1-carboxylate <=> Benzoate. Benzoate + NADPH + H+ + Oxygen <=> (1R,6S)-1,6-Dihydroxycyclohexa-2,4-diene-1-carboxylate + NADP+ (R05622, EC 1.14.12.10). Catalysed by benzoate/toluate 1,2-dioxygenase subunit alpha: WK25_16355; benzoate/toluate 1,2-dioxygenase subunit beta: WK25_16350; benzoate/toluate 1,2-dioxygenase reductase component: WK25_16345.
* Formate <=> CO2. Formate + NAD+ <=> H+ + CO2 + NADH (R00519, EC 1.17.1.9). Catalysed by formate dehydrogenase major subunit: WK25_04865, WK25_16210, WK25_22490, WK25_22495; formate dehydrogenase iron-sulfur subunit: WK25_04870, WK25_22500; formate dehydrogenase subunit delta: WK25_04860; formate dehydrogenase subunit gamma: WK25_04875, WK25_22505.
* Formate <=> Oxalate. Oxalate <=> Formate + CO2 (R00522, EC 4.1.1.2). Catalysed by oxalate decarboxylase: WK25_25365.
* 4-Guanidinobutanamide <=> 4-Guanidinobutanoate. 4-Guanidinobutanamide + H2O <=> 4-Guanidinobutanoate + Ammonia (R03180, EC 3.5.1.4). Catalysed by amidase: WK25_01355, WK25_18215, WK25_20730, WK25_25750.
* 4-Guanidinobutanoate <=> 4-Aminobutanoate. 4-Guanidinobutanoate + H2O <=> 4-Aminobutanoate + Urea (R01990, EC 3.5.3.7). Catalysed by guanidinobutyrase: WK25_20235, WK25_28240.
* L-Arginine <=> D-Arginine (R00567, EC 5.1.1.10). Catalysed by amino-acid racemase: WK25_10385.
* D-Arginine <=> 5-Guanidino-2-oxopentanoate. D-Arginine + 2-Oxo acid <=> 5-Guanidino-2-oxopentanoate + D-Amino acid (R02924, EC 2.6.1.21). Catalysed by D-alanine transaminase: WK25_13970.
* Indole <=> L-Tryptophan. L-Serine + Indole <=> L-Tryptophan + H2O (R00674, EC 4.2.1.20). Catalysed by tryptophan synthase alpha chain: WK25_22380; tryptophan synthase beta chain: WK25_22370.
